Lactobacillus sp. UMNPBX14 (Tjmoutinho/Lactobacillus): Reactions with no subsystem (part 1 of 2)
Organism: Lactobacillus sp. UMNPBX14
263 reactions and 191 genes.

- 24 CDPglycerol + Diglucosyl-1,2 diisohexadecanoylglycerol <=> 24 CMP + 24 H+ + Isohexadecanoyllipoteichoic acid (n=24), linked, unsubstituted in the cytosol. isohexadecanoyl-lipoteichoic acid synthesis (n=24), linked, unsubstituted (EC 2.7.8.12), encoded by 2042033_._3_._peg_._603.
- 24 ATP + 24 D-Alanine + Isohexadecanoyllipoteichoic acid (n=24), linked, unsubstituted => 24 PPi + 24 AMP + 48 H+ + Isohexadecanoyllipoteichoic acid (n=24), linked, D-alanine substituted in the cytosol. isohexadecanoyl-lipoteichoic acid synthesis (n=24), unlinked, D-alanine substituted, encoded by 2042033_._3_._peg_._2060.
- 24 UDP-glucose + Isohexadecanoyllipoteichoic acid (n=24), linked, unsubstituted <=> 24 UDP + Isohexadecanoyllipoteichoic acid (n=24), linked, glucose substituted in the cytosol. isohexadecanoyl-lipoteichoic acid synthesis (n=24), linked, glucose substituted (EC 2.4.1.52), encoded by 2042033_._3_._peg_._607.
- CoA + Myristoyl-ACP <=> Myristoyl-CoA + ACP in the cytosol. [Acyl-carrier-protein] acetyltransferase, encoded by 2042033_._3_._peg_._946.
- CoA + H+ + Octodecanoyl-ACP <=> strcoa + ACP in the cytosol. stearyl-ACP:[acyl-carrier-protein] transferase (EC 2.3.1.3), encoded by 2042033_._3_._peg_._946.
- CoA + 2 H+ + 13-methyl-tetra-decanoyl-ACP <=> fa3coa + ACP in the cytosol. 13-methyl-tetra-decanoyl-ACP:[acyl-carrier-protein] transferase (EC 2.3.1.0), encoded by 2042033_._3_._peg_._946.
- 2-Methylbutyryl-CoA + ACP <=> CoA + H+ + 2-methylbutyryl-ACP in the cytosol. 2-methylbutanoyl-CoA:[acyl-carrier-protein] transferase (EC 2.3.1.0), encoded by 2042033_._3_._peg_._946.
- Malonyl-acyl-carrierprotein- + 2-methylbutyryl-ACP => CO2 + ACP + 4-methyl-3-oxo-hexanoyl-ACP in the cytosol. 4-methyl-3-oxo-hexanoyl-ACP:malonyl-[acyl-carrier-protein] C-acyltransferase (decarboxylating) (EC 2.3.1.0), encoded by 2042033_._3_._peg_._944 and 2042033_._3_._peg_._948.
- Isobutyryl-CoA + ACP <=> CoA + H+ + isobutyryl-ACP in the cytosol. 2-methylpropionyl-CoA:[acyl-carrier-protein] transferase (EC 2.3.1.0), encoded by 2042033_._3_._peg_._946.
- Malonyl-acyl-carrierprotein- + isobutyryl-ACP => CO2 + ACP + 4-methyl-3-oxo-pentanoyl-ACP in the cytosol. 2-methylpropionyl-ACP:malonyl-[acyl-carrier-protein] C-acyltransferase (decarboxylating) (EC 2.3.1.0), encoded by 2042033_._3_._peg_._944 and 2042033_._3_._peg_._948.
- CoA + 2 H+ + 14-methyl-hexa-decanoyl-ACP <=> fa12coa + ACP in the cytosol. 14-methyl-hexa-decanoyl-ACP:[acyl-carrier-protein] transferase (EC 2.3.1.0), encoded by 2042033_._3_._peg_._946.
- Glycerol-3-phosphate + fa12coa => CoA + 1-anteisoheptadecanoyl-sn-glycerol 3-phosphate in the cytosol. anteisoheptadecanoyl-glycerol-3-phosphate O-acyltransferase (EC 2.3.1.15), no gene assigned.
- fa12coa + 1-anteisoheptadecanoyl-sn-glycerol 3-phosphate => CoA + H+ + 1,2-dianteisoheptadecanoyl-sn-glycerol 3-phosphate in the cytosol. anteisoheptadecanoyl-1-acylglycerol-3-phosphate O-acyltransferase (EC 2.3.1.51), no gene assigned.
- CTP + 1,2-dianteisoheptadecanoyl-sn-glycerol 3-phosphate <=> PPi + H+ + CDP-1,2-dianteisoheptadecanoylglycerol in the cytosol. anteisoheptadecanoyl-phosphatidate cytidylyltransferase (EC 2.7.7.41), encoded by 2042033_._3_._peg_._540.
- Glycerol-3-phosphate + CDP-1,2-dianteisoheptadecanoylglycerol <=> CMP + Dianteisoheptadecanoylphosphatidylglycerophosphate in the cytosol. anteisoheptadecanoyl-CDPdiacylglycerol:sn-glycerol-3-phosphate 3-phosphatidyltransferase (EC 2.7.8.5), encoded by 2042033_._3_._peg_._137.
- H2O + Dianteisoheptadecanoylphosphatidylglycerophosphate => Phosphate + H+ + Dianteisoheptadecanoylphosphatidylglycerol in the cytosol. anteisoheptadecanoyl-Phosphatidylglycerophosphate phosphohydrolase (EC 3.1.3.27), no gene assigned.
- 2 Dianteisoheptadecanoylphosphatidylglycerol => Glycerol + Anteisoheptadecanoylcardiolipin (B. subtilis) in the cytosol. anteisoheptadecanoyl-cardiolipin synthase, no gene assigned.
- H2O + Glycerophosphoglycerol <=> H+ + Glycerol-3-phosphate + Glycerol in the cytosol. Glycerophosphodiester phosphodiesterase (Glycerophosphoglycerol) (EC 3.1.4.46), encoded by 2042033_._3_._peg_._1113 or 2042033_._3_._peg_._1380 or 2042033_._3_._peg_._94.
- Glycerol-3-phosphate + CDP-1,2-diisopentadecanoylglycerol <=> CMP + Diisopentadecanoylphosphatidylglycerophosphate in the cytosol. isopentadecanoyl-CDPdiacylglycerol:sn-glycerol-3-phosphate 3-phosphatidyltransferase (EC 2.7.8.5), encoded by 2042033_._3_._peg_._137.
- Glycerol-3-phosphate + CDP-1,2-dianteisopentadecanoylglycerol <=> CMP + Dianteisopentadecanoylphosphatidylglycerophosphate in the cytosol. anteisopentadecanoyl-CDPdiacylglycerol:sn-glycerol-3-phosphate 3-phosphatidyltransferase (EC 2.7.8.5), encoded by 2042033_._3_._peg_._137.
- Glycerol-3-phosphate + CDP-1,2-dihexadecanoylglycerol <=> CMP + Phosphatidylglycerophosphate dihexadecanoyl in the cytosol. Phosphatidylglycerol synthase (n-C16:0) (EC 2.7.8.5), encoded by 2042033_._3_._peg_._137.
- Glycerol-3-phosphate + CDP-1,2-dioctadec-11-enoylglycerol <=> CMP + Phosphatidylglycerophosphate dioctadec-11-enoyl in the cytosol. Phosphatidylglycerol synthase (n-C18:1) (EC 2.7.8.5), encoded by 2042033_._3_._peg_._137.
- Glycerol-3-phosphate + CDP-1,2-diisohexadecanoylglycerol <=> CMP + Diisohexadecanoylphosphatidylglycerophosphate in the cytosol. isohexadecanoyl-CDPdiacylglycerol:sn-glycerol-3-phosphate 3-phosphatidyltransferase (EC 2.7.8.5), encoded by 2042033_._3_._peg_._137.
- Glycerol-3-phosphate + CDP-1,2-dioctadecanoylglycerol <=> CMP + Phosphatidylglycerophosphate dioctadecanoyl in the cytosol. Phosphatidylglycerol synthase (n-C18:0) (EC 2.7.8.5), encoded by 2042033_._3_._peg_._137.
- Glycerol-3-phosphate + CDP-1,2-ditetradec-7-enoylglycerol <=> CMP + Phosphatidylglycerophosphate ditetradec-7-enoyl in the cytosol. Phosphatidylglycerol synthase (n-C14:1) (EC 2.7.8.5), encoded by 2042033_._3_._peg_._137.
- Glycerol-3-phosphate + CDP-1,2-ditetradecanoylglycerol <=> CMP + Phosphatidylglycerophosphate ditetradecanoyl in the cytosol. Phosphatidylglycerol synthase (n-C14:0) (EC 2.7.8.5), encoded by 2042033_._3_._peg_._137.
- Glycerol-3-phosphate + CDP-1,2-diisoheptadecanoylglycerol <=> CMP + Diisoheptadecanoylphosphatidylglycerophosphate in the cytosol. isoheptadecanoyl-CDPdiacylglycerol:sn-glycerol-3-phosphate 3-phosphatidyltransferase (EC 2.7.8.5), encoded by 2042033_._3_._peg_._137.
- H2O + Diisoheptadecanoylphosphatidylglycerophosphate => Phosphate + H+ + Diisoheptadecanoylphosphatidylglycerol in the cytosol. isoheptadecanoyl-Phosphatidylglycerophosphate phosphohydrolase (EC 3.1.3.27), no gene assigned.
- 2 Diisoheptadecanoylphosphatidylglycerol => Glycerol + Isoheptadecanoylcardiolipin (B. subtilis) in the cytosol. isoheptadecanoyl-cardiolipin synthase, no gene assigned.
- 41.2914 ATP + 0.00793966 NAD + 0.00793966 NADP + 0.00793966 CoA + 0.00793966 FAD + 0.00793966 Pyridoxal phosphate + 0.00793966 S-Adenosyl-L-methionine + 0.261005 L-Glutamate + 0.00793966 Heme + 0.00793966 Mn2+ + 0.409331 Glycine + 0.00793966 Zn2+ + 0.267561 L-Alanine + 0.0424026 GTP + 0.323695 L-Lysine + 0.148326 L-Aspartate + 0.00793966 GSH + 0.00793966 Sulfate + 0.193398 L-Arginine + 0.0261242 CTP + 0.261005 L-Glutamine + 0.216753 L-Serine + 0.00793966 TPP + 0.00793966 Cu2+ + 0.113498 L-Methionine + 0.0282247 UTP + 0.00793966 Ca2+ + 0.0544956 L-Tryptophan + 0.176189 L-Phenylalanine + 41.257 H+ + 0.11104 L-Tyrosine + 0.056954 L-Cysteine + 0.00793966 Tetrahydrofolate + 0.00793966 Cl- + 0.34746 L-Leucine + 0.0170697 dATP + 0.00793966 Putrescine + 0.0819482 L-Histidine + 0.161028 L-Proline + 0.148326 L-Asparagine + 0.00793966 Co2+ + 0.307716 L-Valine + 0.186842 L-Threonine + 0.00793966 Calomide + 0.00793966 10-Formyltetrahydrofolate + 0.00793966 K+ + 0.00793966 Riboflavin + 0.00980747 dGTP + 0.00793966 Mg + 0.00793966 Spermidine + 0.270429 L-Isoleucine + 0.00793966 5-Methyltetrahydrofolate + 0.00980747 dCTP + 0.0170697 TTP + 0.00793966 Siroheme + 0.00180606 Bactoprenyl diphosphate + 0.00793966 Fe2+ + 0.00793966 fe3 + 0.00180606 tcam + 0.00793966 ACP + 0.00793966 2-Demethylmenaquinone 8 + 0.00793966 Menaquinone 8 + 0.00858713 phosphatidylethanolamine dioctadecanoyl + 0.00858713 Phosphatidylglycerol dioctadecanoyl + 0.00793966 Ubiquinone-8 + 0.00180606 Peptidoglycan polymer (n subunits) + 0.00180606 glycerol teichoic acid (n=45), linked, unsubstituted + 0.00180606 glycerol teichoic acid (n=45), linked, D-ala substituted + 0.00180606 glycerol teichoic acid (n=45), linked, glucose substituted + 0.00858713 Diisoheptadecanoylphosphatidylethanolamine + 0.00858713 Dianteisoheptadecanoylphosphatidylethanolamine + 0.00858713 Diisoheptadecanoylphosphatidylglycerol + 0.00858713 Dianteisoheptadecanoylphosphatidylglycerol + 0.00180606 Stearoyllipoteichoic acid (n=24), linked, unsubstituted + 0.00180606 Isoheptadecanoyllipoteichoic acid (n=24), linked, unsubstituted + 0.00180606 Anteisoheptadecanoyllipoteichoic acid (n=24), linked, unsubstituted + 0.00180606 Stearoyllipoteichoic acid (n=24), linked, glucose substituted + 0.00180606 Isoheptadecanoyllipoteichoic acid (n=24), linked, glucose substituted + 0.00180606 Anteisoheptadecanoyllipoteichoic acid (n=24), linked, glucose substituted + 0.00180606 Stearoyllipoteichoic acid (n=24), linked, N-acetyl-D-glucosamine + 0.00180606 Isoheptadecanoyllipoteichoic acid (n=24), linked, N-acetyl-D-glucosamine + 0.00180606 Anteisoheptadecanoyllipoteichoic acid (n=24), linked, N-acetyl-D-glucosamine + 0.00180606 Stearoyllipoteichoic acid (n=24), linked, D-alanine substituted + 0.00180606 Isoheptadecanoyllipoteichoic acid (n=24), linked, D-alanine substituted + 0.00180606 Anteisoheptadecanoyllipoteichoic acid (n=24), linked, D-alanine substituted + 0.00858713 Stearoylcardiolipin (B. subtilis) + 0.00858713 Isoheptadecanoylcardiolipin (B. subtilis) + 0.00858713 Anteisoheptadecanoylcardiolipin (B. subtilis) + Protein biosynthesis + DNA replication + RNA transcription => 45.354 H2O + 41.257 ADP + 41.2491 Phosphate + 0.184901 PPi + 0.00793966 Dimethylbenzimidazole + 0.00793966 Cobinamide + Biomass + 0.00793966 apo-ACP + 0.00722423 Peptidoglycan polymer (n-1 subunits) in the cytosol. GramPositiveBiomass auto biomass, no gene assigned.
- Undecaprenyl-diphospho-N-acetylmuramoyl--N-acetylglucosamine-L-ala-D-glu-meso-2-6-diaminopimeloyl-D-ala-D-ala + Peptidoglycan polymer (n-1 subunits) <=> Bactoprenyl diphosphate + Peptidoglycan polymer (n subunits) in the cytosol. Peptidoglycan subunit synthesis, encoded by 2042033_._3_._peg_._1474 or 2042033_._3_._peg_._2135.
- Prenol-45n teichoic acid-alanine substituted + Peptidoglycan polymer (n-1 subunits) => H+ + Undecaprenylphosphate + glycerol teichoic acid (n=45), linked, D-ala substituted in the cytosol. Teichoic acid (D-alanine substituted) export (EC 3.6.3.40), no gene assigned.
- Prenol-45n teichoic acid + Peptidoglycan polymer (n-1 subunits) => H+ + Undecaprenylphosphate + glycerol teichoic acid (n=45), linked, unsubstituted in the cytosol. Teichoic acid (unsubstituted) export (EC 3.6.3.40), no gene assigned.
- Prenol-45n teichoic acid-glucose substituted + Peptidoglycan polymer (n-1 subunits) => H+ + Undecaprenylphosphate + glycerol teichoic acid (n=45), linked, glucose substituted in the cytosol. Teichoic acid (glucose substituted) export (EC 3.6.3.40), no gene assigned.
- Glycerol-3-phosphate + CDP-1,2-diisotetradecanoylglycerol <=> CMP + Diisotetradecanoylphosphatidylglycerophosphate in the cytosol. isotetradecanoyl-CDPdiacylglycerol:sn-glycerol-3-phosphate 3-phosphatidyltransferase (EC 2.7.8.5), encoded by 2042033_._3_._peg_._137.
- Glycerol-3-phosphate + CDP-1,2-didodecanoylglycerol <=> CMP + Phosphatidylglycerophosphate didodecanoyl in the cytosol. Phosphatidylglycerol synthase (n-C12:0) (EC 2.7.8.5), encoded by 2042033_._3_._peg_._137.
- Glycerol-3-phosphate + CDP-1,2-dihexadec-9-enoylglycerol <=> CMP + Phosphatidylglycerophosphate dihexadec-9-enoyl in the cytosol. Phosphatidylglycerol synthase (n-C16:1) (EC 2.7.8.5), encoded by 2042033_._3_._peg_._137.
- 2 H+ + Glycerol-3-phosphate + ocdca => H2O + 2-octadecanoyl-sn-glycerol 3-phosphate in the cytosol. Lysophospholipase L2 (2-acylglycerophosphotidate, n-C18:0) (EC 3.1.1.5), no gene assigned.
- H+ + ocdca + 2-octadecanoyl-sn-glycerol 3-phosphate => H2O + 1,2-dioctadecanoyl-sn-glycerol 3-phosphate in the cytosol. Phospholipase A1 (phosphatidate, n-C18:0) (periplasm) (EC 3.1.1.32), no gene assigned.
- CTP + 1,2-dioctadecanoyl-sn-glycerol 3-phosphate <=> PPi + H+ + CDP-1,2-dioctadecanoylglycerol in the cytosol. CDP-diacylglycerol synthetase (n-C18:0) (EC 2.7.7.41), encoded by 2042033_._3_._peg_._540.
- ADP + 1,2-dioctadecanoyl-sn-glycerol 3-phosphate => ATP + 1,2-Diacyl-sn-glycerol dioctadecanoyl in the cytosol. diacylglycerol kinase (n-C18:0) (EC 2.7.1.107), no gene assigned.
- UDP-glucose + 1,2-Diacyl-sn-glycerol dioctadecanoyl => UDP + Monoglucosyl-1,2 distearoylglycerol in the cytosol. stearoyl-UDP-glucosyltransferase (monoglucosyl), no gene assigned.
- UDP-glucose + Monoglucosyl-1,2 distearoylglycerol => UDP + Diglucosyl-1,2 distearoylglycerol in the cytosol. stearoyl-UDP-glucosyltransferase (diglucosyl), no gene assigned.
- 24 CDPglycerol + Diglucosyl-1,2 distearoylglycerol <=> 24 CMP + 24 H+ + Stearoyllipoteichoic acid (n=24), linked, unsubstituted in the cytosol. stearoyl-lipoteichoic acid synthesis (n=24), linked, unsubstituted (EC 2.7.8.12), encoded by 2042033_._3_._peg_._603.
- 24 UDP-glucose + Stearoyllipoteichoic acid (n=24), linked, unsubstituted <=> 24 UDP + Stearoyllipoteichoic acid (n=24), linked, glucose substituted in the cytosol. stearoyl-lipoteichoic acid synthesis (n=24), linked, glucose substituted (EC 2.4.1.52), encoded by 2042033_._3_._peg_._607.
- 24 ATP + 24 D-Alanine + Stearoyllipoteichoic acid (n=24), linked, unsubstituted => 24 PPi + 24 AMP + 48 H+ + Stearoyllipoteichoic acid (n=24), linked, D-alanine substituted in the cytosol. stearoyl-lipoteichoic acid synthesis (n=24), unlinked, D-alanine substituted, encoded by 2042033_._3_._peg_._2060.
- 24 UDP-N-acetylglucosamine + Stearoyllipoteichoic acid (n=24), linked, unsubstituted => 24 UDP + Stearoyllipoteichoic acid (n=24), linked, N-acetyl-D-glucosamine in the cytosol. stearoyl-lipoteichoic acid synthesis (n=24), linked, N-acetylglucosamine substituted (EC 2.7.8.-), no gene assigned.
- Glycerol-3-phosphate + fa11coa => CoA + 1-isoheptadecanoyl-sn-glycerol 3-phosphate in the cytosol. isoheptadecanoyl-glycerol-3-phosphate O-acyltransferase (EC 2.3.1.15), no gene assigned.
- fa11coa + 1-isoheptadecanoyl-sn-glycerol 3-phosphate => CoA + H+ + 1,2-diisoheptadecanoyl-sn-glycerol 3-phosphate in the cytosol. isoheptadecanoyl-1-acylglycerol-3-phosphate O-acyltransferase (EC 2.3.1.51), no gene assigned.
- CTP + 1,2-diisoheptadecanoyl-sn-glycerol 3-phosphate <=> PPi + H+ + CDP-1,2-diisoheptadecanoylglycerol in the cytosol. isoheptadecanoyl-phosphatidate cytidylyltransferase (EC 2.7.7.41), encoded by 2042033_._3_._peg_._540.
- L-Serine + CDP-1,2-diisoheptadecanoylglycerol => CMP + 2 H+ + Diisoheptadecanoylphosphatidylserine in the cytosol. isoheptadecanoyl-CDPdiacylglycerol-serine O-phosphatidyltransferase (EC 2.7.8.8), no gene assigned.
- 2 H+ + Diisoheptadecanoylphosphatidylserine => CO2 + Diisoheptadecanoylphosphatidylethanolamine in the cytosol. isoheptadecanoyl-phosphatidylserine decarboxylase (EC 4.1.1.65), no gene assigned.
- H2O + 1,2-diisoheptadecanoyl-sn-glycerol 3-phosphate => Phosphate + H+ + 1,2-Diisoheptadecanoyl-sn-glycerol in the cytosol. isoheptadecanoyl-phosphatidic acid phosphatase (EC 3.1.3.4), no gene assigned.
- UDP-glucose + 1,2-Diisoheptadecanoyl-sn-glycerol => UDP + Monoglucosyl-1,2 diisoheptadecanoylglycerol in the cytosol. isoheptadecanoyl-UDP-glucosyltransferase (monoglucosyl), no gene assigned.
- UDP-glucose + Monoglucosyl-1,2 diisoheptadecanoylglycerol => UDP + Diglucosyl-1,2 diisoheptadecanoylglycerol in the cytosol. isoheptadecanoyl-UDP-glucosyltransferase (diglucosyl), no gene assigned.
- 24 CDPglycerol + Diglucosyl-1,2 diisoheptadecanoylglycerol <=> 24 CMP + 24 H+ + Isoheptadecanoyllipoteichoic acid (n=24), linked, unsubstituted in the cytosol. isoheptadecanoyl-lipoteichoic acid synthesis (n=24), linked, unsubstituted (EC 2.7.8.12), encoded by 2042033_._3_._peg_._603.
- 24 UDP-glucose + Isoheptadecanoyllipoteichoic acid (n=24), linked, unsubstituted <=> 24 UDP + Isoheptadecanoyllipoteichoic acid (n=24), linked, glucose substituted in the cytosol. isoheptadecanoyl-lipoteichoic acid synthesis (n=24), linked, glucose substituted (EC 2.4.1.52), encoded by 2042033_._3_._peg_._607.
- 24 ATP + 24 D-Alanine + Isoheptadecanoyllipoteichoic acid (n=24), linked, unsubstituted => 24 PPi + 24 AMP + 48 H+ + Isoheptadecanoyllipoteichoic acid (n=24), linked, D-alanine substituted in the cytosol. isoheptadecanoyl-lipoteichoic acid synthesis (n=24), unlinked, D-alanine substituted, encoded by 2042033_._3_._peg_._2060.
- 24 UDP-N-acetylglucosamine + Isoheptadecanoyllipoteichoic acid (n=24), linked, unsubstituted => 24 UDP + Isoheptadecanoyllipoteichoic acid (n=24), linked, N-acetyl-D-glucosamine in the cytosol. isoheptadecanoyl-lipoteichoic acid synthesis (n=24), linked, N-acetylglucosamine substituted (EC 2.7.8.-), no gene assigned.
- L-Serine + CDP-1,2-dianteisoheptadecanoylglycerol => CMP + 2 H+ + Dianteisoheptadecanoylphosphatidylserine in the cytosol. anteisoheptadecanoyl-CDPdiacylglycerol-serine O-phosphatidyltransferase (EC 2.7.8.8), no gene assigned.
- 2 H+ + Dianteisoheptadecanoylphosphatidylserine => CO2 + Dianteisoheptadecanoylphosphatidylethanolamine in the cytosol. anteisoheptadecanoyl-phosphatidylserine decarboxylase (EC 4.1.1.65), no gene assigned.
- H2O + 1,2-dianteisoheptadecanoyl-sn-glycerol 3-phosphate => Phosphate + H+ + 1,2-Dianteisoheptadecanoyl-sn-glycerol in the cytosol. anteisoheptadecanoyl-phosphatidic acid phosphatase (EC 3.1.3.4), no gene assigned.
- UDP-glucose + 1,2-Dianteisoheptadecanoyl-sn-glycerol => UDP + Monoglucosyl-1,2 dianteisoheptadecanoylglycerol in the cytosol. anteisoheptadecanoyl-UDP-glucosyltransferase (monoglucosyl), no gene assigned.
- UDP-glucose + Monoglucosyl-1,2 dianteisoheptadecanoylglycerol => UDP + Diglucosyl-1,2 dianteisoheptadecanoylglycerol in the cytosol. anteisoheptadecanoyl-UDP-glucosyltransferase (diglucosyl), no gene assigned.
- 24 CDPglycerol + Diglucosyl-1,2 dianteisoheptadecanoylglycerol <=> 24 CMP + 24 H+ + Anteisoheptadecanoyllipoteichoic acid (n=24), linked, unsubstituted in the cytosol. anteisoheptadecanoyl-lipoteichoic acid synthesis (n=24), linked, unsubstituted (EC 2.7.8.12), encoded by 2042033_._3_._peg_._603.
- 24 UDP-glucose + Anteisoheptadecanoyllipoteichoic acid (n=24), linked, unsubstituted <=> 24 UDP + Anteisoheptadecanoyllipoteichoic acid (n=24), linked, glucose substituted in the cytosol. anteisoheptadecanoyl-lipoteichoic acid synthesis (n=24), linked, glucose substituted (EC 2.4.1.52), encoded by 2042033_._3_._peg_._607.
- 24 ATP + 24 D-Alanine + Anteisoheptadecanoyllipoteichoic acid (n=24), linked, unsubstituted => 24 PPi + 24 AMP + 48 H+ + Anteisoheptadecanoyllipoteichoic acid (n=24), linked, D-alanine substituted in the cytosol. anteisoheptadecanoyl-lipoteichoic acid synthesis (n=24), unlinked, D-alanine substituted, encoded by 2042033_._3_._peg_._2060.
- 24 UDP-N-acetylglucosamine + Anteisoheptadecanoyllipoteichoic acid (n=24), linked, unsubstituted => 24 UDP + Anteisoheptadecanoyllipoteichoic acid (n=24), linked, N-acetyl-D-glucosamine in the cytosol. anteisoheptadecanoyl-lipoteichoic acid synthesis (n=24), linked, N-acetylglucosamine substituted (EC 2.7.8.-), no gene assigned.
- CoA + 2 H+ + 12-methyl-tetra-decanoyl-ACP <=> fa4coa + ACP in the cytosol. 12-methyl-tetra-decanoyl-ACP:[acyl-carrier-protein] transferase (EC 2.3.1.0), encoded by 2042033_._3_._peg_._946.
- CoA + 2 H+ + 12-methyl-tridecanoyl-ACP <=> fa1coa + ACP in the cytosol. 12-methyl-tridecanoyl-ACP:[acyl-carrier-protein] transferase (EC 2.3.1.0), encoded by 2042033_._3_._peg_._946.
- CoA + 2 H+ + 15-methyl-hexa-decanoyl-ACP <=> fa11coa + ACP in the cytosol. 15-methyl-hexa-decanoyl-ACP:[acyl-carrier-protein] transferase (EC 2.3.1.0), encoded by 2042033_._3_._peg_._946.
- CoA + 2 H+ + 14-methyl-pentadecanoyl-ACP <=> fa6coa + ACP in the cytosol. 14-methyl-pentadecanoyl-ACP:[acyl-carrier-protein] transferase (EC 2.3.1.0), encoded by 2042033_._3_._peg_._946.
- Isovaleryl-CoA + ACP <=> CoA + H+ + isovaleryl-ACP in the cytosol. 3-methylbutanoyl-CoA:[acyl-carrier-protein] transferase (EC 2.3.1.0), encoded by 2042033_._3_._peg_._946.
- Malonyl-acyl-carrierprotein- + isovaleryl-ACP => CO2 + ACP + 5-methyl-3-oxo-hexanoyl-ACP in the cytosol. 3-methylbutanoyl-ACP:malonyl-[acyl-carrier-protein] C-acyltransferase (decarboxylating) (EC 2.3.1.0), encoded by 2042033_._3_._peg_._944 and 2042033_._3_._peg_._948.
- NADPH + H+ + 5-methyl-3-oxo-hexanoyl-ACP => NADP + 5-methyl-3-hydroxy-hexanoyl-ACP in the cytosol. 5-methyl-3-oxo-hexanoyl-ACP:NADP+ oxidoreductase (EC 1.1.1.0), no gene assigned.
- 5-methyl-3-hydroxy-hexanoyl-ACP => H2O + 5-methyl-trans-hex-2-enoyl-ACP in the cytosol. 5-methyl-3-hydroxy-hexanoyl-ACP hydro-lyase (EC 4.2.1.0), no gene assigned.
- NADH + H+ + 5-methyl-trans-hex-2-enoyl-ACP => NAD + 5-methyl-hexanoyl-ACP in the cytosol. 5-methyl-trans-hex-2-enoyl-ACP:NAD+ oxidoreductase (A-specific) (EC 1.3.1.0), encoded by 2042033_._3_._peg_._938.
- Malonyl-acyl-carrierprotein- + 5-methyl-hexanoyl-ACP => CO2 + ACP + 7-methyl-3-oxo-octanoyl-ACP in the cytosol. 5-methyl-hexanoyl-ACP:malonyl-[acyl-carrier-protein] C-acyltransferase (decarboxylating) (EC 2.3.1.0), encoded by 2042033_._3_._peg_._944 and 2042033_._3_._peg_._948.
- NADPH + H+ + 7-methyl-3-oxo-octanoyl-ACP => NADP + 7-methyl-3-hydroxy-octanoyl-ACP in the cytosol. 7-methyl-3-oxo-octanoyl-ACP:NADP+ oxidoreductase (EC 1.1.1.0), no gene assigned.
- 7-methyl-3-hydroxy-octanoyl-ACP => H2O + 7-methyl-trans-oct-2-enoyl-ACP in the cytosol. 7-methyl-3-hydroxy-octanoyl-ACP hydro-lyase (EC 4.2.1.0), no gene assigned.
- NADH + H+ + 7-methyl-trans-oct-2-enoyl-ACP => NAD + 7-methyl-octanoyl-ACP in the cytosol. 7-methyl-trans-oct-2-enoyl-ACP:NAD+ oxidoreductase (A-specific) (EC 1.3.1.0), encoded by 2042033_._3_._peg_._938.
- Malonyl-acyl-carrierprotein- + 7-methyl-octanoyl-ACP => CO2 + ACP + 9-methyl-3-oxo-decanoyl-ACP in the cytosol. 7-methyl-octanoyl-ACP:malonyl-[acyl-carrier-protein] C-acyltransferase (decarboxylating) (EC 2.3.1.0), encoded by 2042033_._3_._peg_._944 and 2042033_._3_._peg_._948.
- NADPH + H+ + 9-methyl-3-oxo-decanoyl-ACP => NADP + 9-methyl-3-hydroxy-decanoyl-ACP in the cytosol. 9-methyl-3-oxo-decanoyl-ACP:NADP+ oxidoreductase (EC 1.1.1.0), no gene assigned.
- 9-methyl-3-hydroxy-decanoyl-ACP => H2O + 9-methyl-trans-dec-2-enoyl-ACP in the cytosol. 9-methyl-3-hydroxy-decanoyl-ACP hydro-lyase (EC 4.2.1.0), no gene assigned.
- NADH + H+ + 9-methyl-trans-dec-2-enoyl-ACP => NAD + 9-methyl-decanoyl-ACP in the cytosol. 9-methyl-trans-dec-2-enoyl-ACP:NAD+ oxidoreductase (A-specific) (EC 1.3.1.0), encoded by 2042033_._3_._peg_._938.
- Malonyl-acyl-carrierprotein- + 9-methyl-decanoyl-ACP => CO2 + ACP + 11-methyl-3-oxo-dodecanoyl-ACP in the cytosol. 9-methyl-decanoyl-ACP:malonyl-[acyl-carrier-protein] C-acyltransferase (decarboxylating) (EC 2.3.1.0), encoded by 2042033_._3_._peg_._944 and 2042033_._3_._peg_._948.
- NADPH + H+ + 11-methyl-3-oxo-dodecanoyl-ACP => NADP + 11-methyl-3-hydroxy-dodecanoyl-ACP in the cytosol. 11-methyl-3-oxo-dodecanoyl-ACP:NADP+ oxidoreductase (EC 1.1.1.0), no gene assigned.
- 11-methyl-3-hydroxy-dodecanoyl-ACP => H2O + 11-methyl-trans-dodec-2-enoyl-ACP in the cytosol. 11-methyl-3-hydroxy-dodecanoyl-ACP hydro-lyase (EC 4.2.1.0), no gene assigned.
- NADH + H+ + 11-methyl-trans-dodec-2-enoyl-ACP => NAD + 11-methyl-dodecanoyl-ACP in the cytosol. 11-methyl-trans-dodec-2-enoyl-ACP:NAD+ oxidoreductase (A-specific) (EC 1.3.1.0), encoded by 2042033_._3_._peg_._938.
- Malonyl-acyl-carrierprotein- + 11-methyl-dodecanoyl-ACP => CO2 + ACP + 13-methyl-3-oxo-tetra-decanoyl-ACP in the cytosol. 11-methyl-dodecanoyl-ACP:malonyl-[acyl-carrier-protein] C-acyltransferase (decarboxylating) (EC 2.3.1.0), encoded by 2042033_._3_._peg_._944 and 2042033_._3_._peg_._948.
- NADPH + H+ + 13-methyl-3-oxo-tetra-decanoyl-ACP => NADP + 13-methyl-3-hydroxy-tetra-decanoyl-ACP in the cytosol. 13-methyl-3-oxo-tetra-decanoyl-ACP:NADP+ oxidoreductase (EC 1.1.1.0), no gene assigned.
- 13-methyl-3-hydroxy-tetra-decanoyl-ACP => H2O + 13-methyl-trans-tetra-dec-2-enoyl-ACP in the cytosol. 13-methyl-3-hydroxy-tetra-decanoyl-ACP hydro-lyase (EC 4.2.1.0), no gene assigned.
- NADH + H+ + 13-methyl-trans-tetra-dec-2-enoyl-ACP => NAD + 13-methyl-tetra-decanoyl-ACP in the cytosol. 13-methyl-trans-tetra-dec-2-enoyl-ACP:NAD+ oxidoreductase (A-specific) (EC 1.3.1.0), encoded by 2042033_._3_._peg_._938.
- Malonyl-acyl-carrierprotein- + 13-methyl-tetra-decanoyl-ACP => CO2 + ACP + 15-methyl-3-oxo-hexa-decanoyl-ACP in the cytosol. 13-methyl-tetra-decanoyl-ACP:malonyl-[acyl-carrier-protein] C-acyltransferase (decarboxylating) (EC 2.3.1.0), encoded by 2042033_._3_._peg_._944 and 2042033_._3_._peg_._948.
- NADPH + H+ + 15-methyl-3-oxo-hexa-decanoyl-ACP => NADP + 15-methyl-3-hydroxy-hexa-decanoyl-ACP in the cytosol. 15-methyl-3-oxo-hexa-decanoyl-ACP:NADP+ oxidoreductase (EC 1.1.1.0), no gene assigned.
- 15-methyl-3-hydroxy-hexa-decanoyl-ACP => H2O + 15-methyl-trans-hexa-dec-2-enoyl-ACP in the cytosol. 15-methyl-3-hydroxy-hexa-decanoyl-ACP hydro-lyase (EC 4.2.1.0), no gene assigned.
- NADH + H+ + 15-methyl-trans-hexa-dec-2-enoyl-ACP => NAD + 15-methyl-hexa-decanoyl-ACP in the cytosol. 15-methyl-trans-hexa-dec-2-enoyl-ACP:NAD+ oxidoreductase (A-specific) (EC 1.3.1.0), encoded by 2042033_._3_._peg_._938.
- NADPH + H+ + 4-methyl-3-oxo-hexanoyl-ACP => NADP + 4-methyl-3-hydroxy-hexanoyl-ACP in the cytosol. 4-methyl-3-oxo-hexanoyl-ACP:NADP+ oxidoreductase (EC 1.1.1.0), no gene assigned.
- 4-methyl-3-hydroxy-hexanoyl-ACP => H2O + 4-methyl-trans-hex-2-enoyl-ACP in the cytosol. 4-methyl-3-hydroxy-hexanoyl-ACP hydro-lyase (EC 4.2.1.0), no gene assigned.
- NADH + H+ + 4-methyl-trans-hex-2-enoyl-ACP => NAD + 4-methyl-hexanoyl-ACP in the cytosol. 4-methyl-trans-hex-2-enoyl-ACP:NAD+ oxidoreductase (A-specific) (EC 1.3.1.0), encoded by 2042033_._3_._peg_._938.
- Malonyl-acyl-carrierprotein- + 4-methyl-hexanoyl-ACP => CO2 + ACP + 6-methyl-3-oxo-octanoyl-ACP in the cytosol. 4-methyl-hexanoyl-ACP:malonyl-[acyl-carrier-protein] C-acyltransferase (decarboxylating) (EC 2.3.1.0), encoded by 2042033_._3_._peg_._944 and 2042033_._3_._peg_._948.
- NADPH + H+ + 6-methyl-3-oxo-octanoyl-ACP => NADP + 6-methyl-3-hydroxy-octanoyl-ACP in the cytosol. 6-methyl-3-oxo-octanoyl-ACP:NADP+ oxidoreductase (EC 1.1.1.0), no gene assigned.
- 6-methyl-3-hydroxy-octanoyl-ACP => H2O + 6-methyl-trans-oct-2-enoyl-ACP in the cytosol. 6-methyl-3-hydroxy-octanoyl-ACP hydro-lyase (EC 4.2.1.0), no gene assigned.
- NADH + H+ + 6-methyl-trans-oct-2-enoyl-ACP => NAD + 6-methyl-octanoyl-ACP in the cytosol. 6-methyl-trans-oct-2-enoyl-ACP:NAD+ oxidoreductase (A-specific) (EC 1.3.1.0), encoded by 2042033_._3_._peg_._938.
- Malonyl-acyl-carrierprotein- + 6-methyl-octanoyl-ACP => CO2 + ACP + 8-methyl-3-oxo-decanoyl-ACP in the cytosol. 6-methyl-octanoyl-ACP:malonyl-[acyl-carrier-protein] C-acyltransferase (decarboxylating) (EC 2.3.1.0), encoded by 2042033_._3_._peg_._944 and 2042033_._3_._peg_._948.
- NADPH + H+ + 8-methyl-3-oxo-decanoyl-ACP => NADP + 8-methyl-3-hydroxy-decanoyl-ACP in the cytosol. 8-methyl-3-oxo-decanoyl-ACP:NADP+ oxidoreductase (EC 1.1.1.0), no gene assigned.
- 8-methyl-3-hydroxy-decanoyl-ACP => H2O + 8-methyl-trans-dec-2-enoyl-ACP in the cytosol. 8-methyl-3-hydroxy-decanoyl-ACP hydro-lyase (EC 4.2.1.0), no gene assigned.
- NADH + H+ + 8-methyl-trans-dec-2-enoyl-ACP => NAD + 8-methyl-decanoyl-ACP in the cytosol. 8-methyl-trans-dec-2-enoyl-ACP:NAD+ oxidoreductase (A-specific) (EC 1.3.1.0), encoded by 2042033_._3_._peg_._938.
- Malonyl-acyl-carrierprotein- + 8-methyl-decanoyl-ACP => CO2 + ACP + 10-methyl-3-oxo-dodecanoyl-ACP in the cytosol. 8-methyl-decanoyl-ACP:malonyl-[acyl-carrier-protein] C-acyltransferase (decarboxylating) (EC 2.3.1.0), encoded by 2042033_._3_._peg_._944 and 2042033_._3_._peg_._948.
- NADPH + H+ + 10-methyl-3-oxo-dodecanoyl-ACP => NADP + 10-methyl-3-hydroxy-dodecanoyl-ACP in the cytosol. 10-methyl-3-oxo-dodecanoyl-ACP:NADP+ oxidoreductase (EC 1.1.1.0), no gene assigned.
- 10-methyl-3-hydroxy-dodecanoyl-ACP => H2O + 10-methyl-trans-dodec-2-enoyl-ACP in the cytosol. 10-methyl-3-hydroxy-dodecanoyl-ACP hydro-lyase (EC 4.2.1.0), no gene assigned.
- NADH + H+ + 10-methyl-trans-dodec-2-enoyl-ACP => NAD + 10-methyl-dodecanoyl-ACP in the cytosol. 10-methyl-trans-dodec-2-enoyl-ACP:NAD+ oxidoreductase (A-specific) (EC 1.3.1.0), encoded by 2042033_._3_._peg_._938.
- Malonyl-acyl-carrierprotein- + 10-methyl-dodecanoyl-ACP => CO2 + ACP + 12-methyl-3-oxo-tetra-decanoyl-ACP in the cytosol. 10-methyl-dodecanoyl-ACP:malonyl-[acyl-carrier-protein] C-acyltransferase (decarboxylating) (EC 2.3.1.0), encoded by 2042033_._3_._peg_._944 and 2042033_._3_._peg_._948.
- NADPH + H+ + 12-methyl-3-oxo-tetra-decanoyl-ACP => NADP + 12-methyl-3-hydroxy-tetra-decanoyl-ACP in the cytosol. 12-methyl-3-oxo-tetra-decanoyl-ACP:NADP+ oxidoreductase (EC 1.1.1.0), no gene assigned.
- 12-methyl-3-hydroxy-tetra-decanoyl-ACP => H2O + 12-methyl-trans-tetra-dec-2-enoyl-ACP in the cytosol. 12-methyl-3-hydroxy-tetra-decanoyl-ACP hydro-lyase (EC 4.2.1.0), no gene assigned.
- NADH + H+ + 12-methyl-trans-tetra-dec-2-enoyl-ACP => NAD + 12-methyl-tetra-decanoyl-ACP in the cytosol. 12-methyl-trans-tetra-dec-2-enoyl-ACP:NAD+ oxidoreductase (A-specific) (EC 1.3.1.0), encoded by 2042033_._3_._peg_._938.
- Malonyl-acyl-carrierprotein- + 12-methyl-tetra-decanoyl-ACP => CO2 + ACP + 14-methyl-3-oxo-hexa-decanoyl-ACP in the cytosol. 12-methyl-tetra-decanoyl-ACP:malonyl-[acyl-carrier-protein] C-acyltransferase (decarboxylating) (EC 2.3.1.0), encoded by 2042033_._3_._peg_._944 and 2042033_._3_._peg_._948.
- NADPH + H+ + 14-methyl-3-oxo-hexa-decanoyl-ACP => NADP + 14-methyl-3-hydroxy-hexa-decanoyl-ACP in the cytosol. 14-methyl-3-oxo-hexa-decanoyl-ACP:NADP+ oxidoreductase (EC 1.1.1.0), no gene assigned.
- 14-methyl-3-hydroxy-hexa-decanoyl-ACP => H2O + 14-methyl-trans-hexa-dec-2-enoyl-ACP in the cytosol. 14-methyl-3-hydroxy-hexa-decanoyl-ACP hydro-lyase (EC 4.2.1.0), no gene assigned.
- NADH + H+ + 14-methyl-trans-hexa-dec-2-enoyl-ACP => NAD + 14-methyl-hexa-decanoyl-ACP in the cytosol. 14-methyl-trans-hexa-dec-2-enoyl-ACP:NAD+ oxidoreductase (A-specific) (EC 1.3.1.0), encoded by 2042033_._3_._peg_._938.
- => DNA replication in the cytosol. DNA replication, encoded by (2042033_._3_._peg_._481 or 2042033_._3_._peg_._982) and 2042033_._3_._peg_._1296 and 2042033_._3_._peg_._1297 and 2042033_._3_._peg_._1424 and 2042033_._3_._peg_._1964 and 2042033_._3_._peg_._1966 and 2042033_._3_._peg_._1967 and 2042033_._3_._peg_._1970 and 2042033_._3_._peg_._1971 and 2042033_._3_._peg_._307 and 2042033_._3_._peg_._443 and 2042033_._3_._peg_._573 and 2042033_._3_._peg_._598 and 2042033_._3_._peg_._651 and 2042033_._3_._peg_._657 and 2042033_._3_._peg_._956 and 2042033_._3_._peg_._968 and 2042033_._3_._peg_._975 and 2042033_._3_._peg_._976.
- H2O + gly-asp-L <=> Glycine + L-Aspartate in the cytosol. aminopeptidase (EC 3.4.13.18), encoded by 2042033_._3_._peg_._1789 or 2042033_._3_._peg_._456.